Biosynthesis of nucleotide sugars - Sorex araneus (European shrew)
KEGG pathway sara01250
Organism: Sorex araneus (European shrew) (Eukaryotes > Animals > Mammals > Eulipotyphla)
Projected from a reference pathway through KEGG orthologs, so not all of it need apply to this organism.
Class: Pathway map

CMP-Neu5Ac/Neu5Gc biosynthesis, animals, UDP-GlcNAc => CMP-Neu5Ac => CMP-Neu5Gc (module M00955, complete in this genome):
1. UDP-N-acetyl-alpha-D-glucosamine => N-Acetyl-D-mannosamine. UDP-N-acetyl-alpha-D-glucosamine + H2O <=> N-Acetyl-D-mannosamine + UDP (R00414, EC 3.2.1.183). Catalysed by bifunctional UDP-N-acetylglucosamine 2-epimerase / N-acetylmannosamine kinase: GNE (101538698).
2. N-Acetyl-D-mannosamine => N-Acetyl-D-mannosamine 6-phosphate. ATP + N-Acetyl-D-mannosamine <=> ADP + N-Acetyl-D-mannosamine 6-phosphate (R02705, EC 2.7.1.60). Catalysed by bifunctional UDP-N-acetylglucosamine 2-epimerase / N-acetylmannosamine kinase: GNE.
3. N-Acetyl-D-mannosamine 6-phosphate => N-Acetylneuraminate 9-phosphate. N-Acetylneuraminate 9-phosphate + Orthophosphate <=> N-Acetyl-D-mannosamine 6-phosphate + Phosphoenolpyruvate + H2O (R04435, EC 2.5.1.56, 2.5.1.57). Catalysed by sialic acid synthase: NANS (101558462).
4. N-Acetylneuraminate 9-phosphate => N-Acetylneuraminate. N-Acetylneuraminate 9-phosphate + H2O <=> N-Acetylneuraminate + Orthophosphate (R01805, EC 3.1.3.29). Catalysed by N-acylneuraminate-9-phosphatase: NANP (101539395).
5. N-Acetylneuraminate <=> CMP-N-acetylneuraminate. CTP + N-Acetylneuraminate <=> Diphosphate + CMP-N-acetylneuraminate (R01117, EC 2.7.7.43). Catalysed by N-acylneuraminate/3-deoxy-D-glycero-D-galacto-nononate cytidylyltransferase: CMAS (101537210).
6. CMP-N-acetylneuraminate <=> CMP-N-glycoloylneuraminate. CMP-N-acetylneuraminate + 2 Ferrocytochrome b5 + Oxygen + 2 H+ <=> CMP-N-glycoloylneuraminate + 2 Ferricytochrome b5 + H2O (R01115, EC 1.14.18.2). Catalysed by CMP-N-acetylneuraminate monooxygenase: 101540492.

UDP-GlcNAc biosynthesis, eukaryotes, Fru-6P => UDP-GlcNAc (module M00892, complete in this genome):
1. D-Fructose 6-phosphate => D-Glucosamine 6-phosphate. L-Glutamine + D-Fructose 6-phosphate <=> L-Glutamate + D-Glucosamine 6-phosphate (R00768, EC 2.6.1.16). Catalysed by glutamine---fructose-6-phosphate transaminase (isomerizing): GFPT2 (101548605), GFPT1 (101555204).
2. D-Glucosamine 6-phosphate => N-Acetyl-D-glucosamine 6-phosphate. Acetyl-CoA + D-Glucosamine 6-phosphate <=> CoA + N-Acetyl-D-glucosamine 6-phosphate (R02058, EC 2.3.1.4). Catalysed by glucosamine-phosphate N-acetyltransferase: GNPNAT1 (101538955).
3. N-Acetyl-D-glucosamine 6-phosphate <=> N-Acetyl-alpha-D-glucosamine 1-phosphate (R08193, EC 5.4.2.3). Catalysed by phosphoacetylglucosamine mutase: PGM3 (101559140).
4. N-Acetyl-alpha-D-glucosamine 1-phosphate => UDP-N-acetyl-alpha-D-glucosamine. UTP + N-Acetyl-alpha-D-glucosamine 1-phosphate <=> Diphosphate + UDP-N-acetyl-alpha-D-glucosamine (R00416, EC 2.7.7.23). Catalysed by UDP-N-acetylglucosamine/UDP-N-acetylgalactosamine diphosphorylase: UAP1 (101556816), UAP1L1 (101558886).

UDP-Glc biosynthesis, Glc => UDP-Glc (module M00549, complete in this genome):
1. alpha-D-Glucose => alpha-D-Glucose 6-phosphate. ATP + alpha-D-Glucose <=> ADP + alpha-D-Glucose 6-phosphate (R01786, EC 2.7.1.1, 2.7.1.2). Catalysed by hexokinase: HK3 (101539958), HKDC1 (101546234), HK1 (101546493), HK2 (101547331); glucokinase: GCK (101537755).
2. alpha-D-Glucose 6-phosphate => D-Glucose 1-phosphate. D-Glucose 1-phosphate <=> alpha-D-Glucose 6-phosphate (R00959, EC 5.4.2.2). Catalysed by phosphoglucomutase: 101540193, PGM1 (101543990); phosphoglucomutase / phosphopentomutase: PGM2 (101550148).
3. D-Glucose 1-phosphate => UDP-glucose. UTP + D-Glucose 1-phosphate <=> Diphosphate + UDP-glucose (R00289, EC 2.7.7.9). Catalysed by UTP--glucose-1-phosphate uridylyltransferase: UGP2 (101554219).

GDP-Man biosynthesis, Man => GDP-Man (module M01015, complete in this genome):
1. D-Mannose => D-Mannose 6-phosphate. ATP + D-Mannose <=> ADP + D-Mannose 6-phosphate (R01326, EC 2.7.1.1). Catalysed by hexokinase: HK3, HKDC1, HK1, HK2.
2. D-Mannose 6-phosphate <=> D-Mannose 1-phosphate (R01818, EC 5.4.2.8). Catalysed by phosphomannomutase: PMM2 (101545649), PMM1 (101550161).
3. D-Mannose 1-phosphate => GDP-mannose. GTP + D-Mannose 1-phosphate <=> Diphosphate + GDP-mannose (R00885, EC 2.7.7.13). Catalysed by mannose-1-phosphate guanylyltransferase: GMPPB (101541984), GMPPA (101551153), 101558039.

UDP-Gal biosynthesis, Gal => UDP-Gal (module M00554, complete in this genome):
1. alpha-D-Galactose => alpha-D-Galactose 1-phosphate. ATP + alpha-D-Galactose <=> ADP + alpha-D-Galactose 1-phosphate (R01092, EC 2.7.1.6). Catalysed by galactokinase: GALK1 (101543503).
2. alpha-D-Galactose 1-phosphate => UDP-alpha-D-galactose. UDP-glucose + alpha-D-Galactose 1-phosphate <=> D-Glucose 1-phosphate + UDP-alpha-D-galactose (R00955, EC 2.7.7.12). Catalysed by UDPglucose--hexose-1-phosphate uridylyltransferase: GALT (101546929).

GDP-L-Fuc biosynthesis, GDP-Man => GDP-L-Fuc (module M01016, complete in this genome):
1. GDP-mannose => GDP-4-dehydro-6-deoxy-D-mannose. GDP-mannose <=> GDP-4-dehydro-6-deoxy-D-mannose + H2O (R00888, EC 4.2.1.47). Catalysed by GDPmannose 4,6-dehydratase: GMDS (101558455).
2. GDP-4-dehydro-6-deoxy-D-mannose => GDP-L-fucose. GDP-L-fucose + NADP+ <=> GDP-4-dehydro-6-deoxy-D-mannose + NADPH + H+ (R05692, EC 1.1.1.271). Catalysed by GDP-L-fucose synthase: GFUS (101551251).

GDP-L-Fuc biosynthesis, L-Fuc => GDP-L-Fuc (module M01001, complete in this genome):
1. L-Fucose => L-Fucose 1-phosphate. ATP + L-Fucose <=> ADP + L-Fucose 1-phosphate (R03161, EC 2.7.1.52). Catalysed by fucokinase: FCSK (101538149).
2. L-Fucose 1-phosphate => GDP-L-fucose. GTP + L-Fucose 1-phosphate <=> Diphosphate + GDP-L-fucose (R01951, EC 2.7.7.30). Catalysed by fucose-1-phosphate guanylyltransferase: FPGT (105942727).

UDP-Xyl/L-Ara biosynthesis, UDP-Glc => UDP-Xyl => UDP-L-Ala (module M00997, partly present):
1. UDP-glucose => UDP-glucuronate. UDP-glucose + H2O + 2 NAD+ <=> UDP-glucuronate + 2 NADH + 2 H+ (R00286, EC 1.1.1.22). Catalysed by UDPglucose 6-dehydrogenase: UGDH (101557431).
2. UDP-glucuronate => UDP-D-xylose. UDP-glucuronate <=> UDP-D-xylose + CO2 (R01384, EC 4.1.1.35). Catalysed by UDP-glucuronate decarboxylase: UXS1 (101539095).
3. UDP-D-xylose <=> UDP-L-arabinose. Reaction R01473. No gene is listed for this step.

Further reactions:
* dTDP-glucose => dTDP-4-oxo-6-deoxy-D-glucose. dTDP-glucose <=> dTDP-4-oxo-6-deoxy-D-glucose + H2O (R06513, EC 4.2.1.46). Catalysed by dTDP-glucose 4,6-dehydratase: TGDS (101541235).
* D-Fructose 6-phosphate <=> D-Mannose 6-phosphate. D-Mannose 6-phosphate <=> D-Fructose 6-phosphate (R00772, EC 5.3.1.8). Catalysed by mannose-6-phosphate isomerase: MPI (101545422).
* N-Acetyl-alpha-D-galactosamine 1-phosphate => UDP-N-acetyl-D-galactosamine. UTP + N-Acetyl-alpha-D-galactosamine 1-phosphate <=> Diphosphate + UDP-N-acetyl-D-galactosamine (R10183, EC 2.7.7.83). Catalysed by UDP-N-acetylglucosamine/UDP-N-acetylgalactosamine diphosphorylase: UAP1, UAP1L1.
* D-Mannose 6-phosphate => 3-Deoxy-D-glycero-D-galacto-non-2-ulopyranosonate 9-phosphate. Phosphoenolpyruvate + D-Mannose 6-phosphate + H2O <=> 3-Deoxy-D-glycero-D-galacto-non-2-ulopyranosonate 9-phosphate + Orthophosphate (R11439, EC 2.5.1.132). Catalysed by sialic acid synthase: NANS.
* 3-Deoxy-D-glycero-D-galacto-non-2-ulopyranosonate => CMP-3-deoxy-D-glycero-D-galacto-non-2-ulopyranosonate. CTP + 3-Deoxy-D-glycero-D-galacto-non-2-ulopyranosonate <=> Diphosphate + CMP-3-deoxy-D-glycero-D-galacto-non-2-ulopyranosonate (R11441, EC 2.7.7.92). Catalysed by N-acylneuraminate/3-deoxy-D-glycero-D-galacto-nononate cytidylyltransferase: CMAS.
* myo-Inositol => D-Glucuronate. myo-Inositol + Oxygen <=> D-Glucuronate + H2O (R01184, EC 1.13.99.1). Catalysed by inositol oxygenase: MIOX (101554846).
* N-Acetyl-D-glucosamine => N-Acetyl-D-glucosamine 6-phosphate. ATP + N-Acetyl-D-glucosamine <=> ADP + N-Acetyl-D-glucosamine 6-phosphate (R01201, EC 2.7.1.59). Catalysed by N-acetylglucosamine kinase: NAGK (101542045).
* UDP-glucose <=> UDP-alpha-D-galactose (R00291, EC 5.1.3.2). Catalysed by UDP-glucose 4-epimerase: GALE (101546435).
* alpha-D-Glucose 6-phosphate <=> D-Fructose 6-phosphate (R13199, EC 5.3.1.9). Catalysed by glucose-6-phosphate isomerase: GPI (101537510).
* D-Fructose => D-Fructose 6-phosphate. ATP + D-Fructose <=> ADP + D-Fructose 6-phosphate (R00760, EC 2.7.1.1). Catalysed by hexokinase: HK3, HKDC1, HK1, HK2.
* D-Glucosamine => D-Glucosamine 6-phosphate. ATP + D-Glucosamine <=> ADP + D-Glucosamine 6-phosphate (R01961, EC 2.7.1.1). Catalysed by hexokinase: HK3, HKDC1, HK1, HK2.
* N-Acetyl-D-galactosamine => N-Acetyl-alpha-D-galactosamine 1-phosphate. N-Acetyl-D-galactosamine + ATP <=> N-Acetyl-alpha-D-galactosamine 1-phosphate + ADP (R08967, EC 2.7.1.157). Catalysed by N-acetylgalactosamine kinase: GALK2 (101555556).

Modules complete in this genome:
* UDP-Glc biosynthesis, Glc => UDP-Glc (M00549)
* UDP-Gal biosynthesis, Gal => UDP-Gal (M00554)
* UDP-GlcNAc biosynthesis, eukaryotes, Fru-6P => UDP-GlcNAc (M00892)
* CMP-Neu5Ac/Neu5Gc biosynthesis, animals, UDP-GlcNAc => CMP-Neu5Ac => CMP-Neu5Gc (M00955)
* GDP-L-Fuc biosynthesis, GDP-Man => GDP-L-Fuc (M01016)
* UDP-GlcNAc biosynthesis, GlcNAc => UDP-GlcNAc (M01003)
* GDP-Man biosynthesis, Man => GDP-Man (M01015)
* GDP-L-Fuc biosynthesis, L-Fuc => GDP-L-Fuc (M01001)
* GDP-Man biosynthesis, Fru-6P => GDP-Man (M01000)
